Starch and sucrose metabolism in [Ruminococcus] sp. Marseille-P328 & Blautia sp. 2789STDY5608844 & sp. 2789STDY5608844 (metagenomic species pangenome msp_0208)
Subsystem of Gut microbiome atlas model msp_0208, a genome-scale metabolic model of [Ruminococcus] sp. Marseille-P328 & Blautia sp. 2789STDY5608844 & sp. 2789STDY5608844 (metagenomic species pangenome msp_0208). It holds 17 reactions.
The model file names no subsystems; reactions are grouped by the subsystem or pathway that their identifiers have in BiGG, VMH, KEGG or MetaCyc, so a group may be only a fragment of its pathway.

reaction | equation | compartment | EC | gene rule | PMID
alpha,alpha-Trehalose glucohydrolase | H2O + TRHL -> 2 D-Glucose | cytosol | 3.2.1.28 | - | -
Cellobiose:orthophosphate alpha-D-glucosyltransferase | Phosphate + H+ + CELB <-> D-Glucose + Glucose-1-phosphate | cytosol | 2.4.1.20 | - | -
Amylomaltase (maltotriose) | Maltose + Amylotriose <-> D-Glucose + Maltotetraose | cytosol | 2.4.1.25 | - | -
Amylomaltase (maltotetraose) | Maltose + Maltotetraose <-> D-Glucose + Maltopentaose | cytosol | 2.4.1.25 | - | -
Amylomaltase (maltopentaose) | Maltose + Maltopentaose <-> D-Glucose + Maltohexaose | cytosol | 2.4.1.25 | - | -
ATP:alpha-D-glucose-1-phosphate adenyltransferase | ATP + Glucose-1-phosphate <-> PPi + ADPglucose | cytosol | 2.7.7.27 | - | -
1,4-alpha-D-Glucan:orthophosphate alpha-D-glucosyltransferase | Phosphate + H+ + Starch <-> Glucose-1-phosphate + Amylose | cytosol | 2.4.1.1 | - | -
beta-D-Glucoside glucohydrolase | H2O + CELB -> 2 beta-D-Glucose | cytosol | 3.2.1.21 | - | -
1,4-beta-D-Glucan glucohydrolase | H2O + CELB -> 2 D-Glucose | cytosol | 3.2.1.74, 3.2.1.21 | - | -
UDP-D-glucuronate carboxy-lyase | H+ + UDPglucuronate <-> CO2 + UDP-xylose | cytosol | 4.1.1.35 | - | -
beta-D-Glucose 1-phosphate 1,6-phosphomutase | beta-D-Glucose 1-phosphate <-> beta-D-Glucose 6-phosphate | cytosol | 5.4.2.6 | - | -
Protein-N(pai)-phosphohistidine:sugar N(pai)-phosphotransferase | H+ + Sucrose + Protein N-pros-phosphohistidine -> 6-Phosphosucrose + Protein histidine | cytosol | 2.7.1.69 | - | -
Sucrose 6-phosphate fructohydrolase | H2O + 6-Phosphosucrose -> D-glucose-6-phosphate + D-Fructose | cytosol | 3.2.1.26 | - | -
Cyclomaltodextrin dextrin-hydrolase (decyclizing) | H2O + Cyclomaltodextrin -> Maltodextrin | cytosol | 3.2.1.54 | - | -
D-Glucoside glucohydrolase | H2O + D-Glucoside -> D-Glucose + ROH | cytosol | 3.2.1.21 | - | -
1,4-alpha-D-Glucan maltohydrolase | Starch -> 4 D-Glucose + Maltose | cytosol | 3.2.1.2 | - | -
alpha-D-Glucoside glucohydrolase | H2O + Maltose -> 2 D-Glucose | cytosol | 3.2.1.20 | - | -